filtered-Reactions.tbl (DriesClose/Validation-PaRMMoSaHN): tetrahydrofolate biosynthesis
Organism: an organism or community that the file does not name
8 reactions and 3 genes.

- ATP + L-Glutamate + 10-Formyltetrahydrofolate => H+ + ADP + Phosphate + 10-Formyl-THF-L-glutamate in the cytosol. 10-Formyltetrahydrofolate:L-glutamate ligase (ADP-forming) (EC 6.3.2.12), encoded by NOEMGP_04745 or NOEMGP_20200.
- ATP + L-Glutamate + Dihydropteroate => H+ + ADP + Phosphate + Dihydrofolate in the cytosol. 7,8-dihydropteroate:L-glutamate ligase (ADP-forming) (EC 6.3.2.12), encoded by NOEMGP_04745 or NOEMGP_20200.
- NAD + Tetrahydrofolate <=> H+ + NADH + Dihydrofolate in the cytosol. 5,6,7,8-Tetrahydrofolate:NAD+ oxidoreductase (EC 1.5.1.3, 1.5.1.4), encoded by NOEMGP_03860.
- NADP + Tetrahydrofolate <=> H+ + NADPH + Dihydrofolate in the cytosol. 5,6,7,8-Tetrahydrofolate:NADP+ oxidoreductase (EC 1.5.1.3, 1.5.1.4), encoded by NOEMGP_03860.
- NAD + Dihydrofolate <=> H+ + NADH + Folate in the cytosol. Dihydrofolate:NAD+ oxidoreductase (EC 1.5.1.3, 1.5.1.4), encoded by NOEMGP_03860.
- H+ + NADPH + Folate => NADP + Dihydrofolate in the cytosol. Dihydrofolate:NADP+ oxidoreductase (EC 1.5.1.3, 1.5.1.4), encoded by NOEMGP_03860.
- 2 H+ + 2 NADPH + Folate => 2 NADP + Tetrahydrofolate in the cytosol. 5,6,7,8-tetrahydrofolate:NADP+ oxidoreductase (EC 1.5.1.3, 1.5.1.4), encoded by NOEMGP_03860.
- 2 H+ + 2 NADH + Folate => 2 NAD + Tetrahydrofolate in the cytosol. 5,6,7,8-Tetrahydrofolate:NAD+ oxidoreductase (EC 1.5.1.3, 1.5.1.4), encoded by NOEMGP_03860.